Cardiolipin Biosynthesis CL(i-12:0/a-21:0/a-17:0/i-20:0) (SMP0050481, PW051389)

Organism: Homo sapiens
Category: Disease

Description
Cardiolipin (CL) is an important component of the inner mitochondrial membrane where it constitutes about 20% of the total lipid composition. It is essential for the optimal function of numerous enzymes that are involved in mitochondrial energy metabolism. (Wikipedia) Cardiolipin biosynthesis occurs mainly in the mitochondria, but there also exists an alternative synthesis route for CDP-diacylglycerol that takes place in the endoplasmic reticulum. This second route may supplement this pathway. All membrane-localized enzymes are coloured dark green in the image. First, dihydroxyacetone phosphate (or glycerone phosphate) from glycolysis is used by the cytosolic enzyme glycerol-3-phosphate dehydrogenase [NAD(+)] to synthesize sn-glycerol 3-phosphate. Second, the mitochondrial outer membrane enzyme glycerol-3-phosphate acyltransferase esterifies an acyl-group to the sn-1 position of sn-glycerol 3-phosphate to form 1-acyl-sn-glycerol 3-phosphate (lysophosphatidic acid or LPA). Third, the enzyme 1-acyl-sn-glycerol-3-phosphate acyltransferase converts LPA into phosphatidic acid (PA or 1,2-diacyl-sn-glycerol 3-phosphate) by esterifying an acyl-group to the sn-2 position of the glycerol backbone. PA is then transferred to the inner mitochondrial membrane to continue cardiolipin synthesis. Fourth, magnesium-dependent phosphatidate cytidylyltransferase catalyzes the conversion of PA into CDP-diacylglycerol. Fifth, CDP-diacylglycerol--glycerol-3-phosphate 3-phosphatidyltransferase synthesizes phosphatidylglycerophosphate (PGP). Sixth, phosphatidylglycerophosphatase and protein-tyrosine phosphatase dephosphorylates PGP to form phosphatidylglycerol (PG). Last, cardiolipin synthase catalyzes the synthesis of cardiolipin by transferring a phosphatidyl group from a second CDP-diacylglycerol to PG. It requires a divalent metal cation cofactor. Newly synthesized cardiolipins undergo remodeling, a process carried out by the enzyme tafazzin. A mutated tafazzin gene disrupts this post-synthetic remodeling and causes Barth syndrome (BTHS), an X-linked human disease (PMID: 16973164). BTHS patients seem to lack acyl specificity and consequently, many potential cardiolipin species can exist (PMID: 16226238).

Reactions and transport
1. NADH + Dihydroxyacetone phosphate + Hydrogen Ion => NAD + Glycerol 3-phosphate; enzyme: Glycerol-3-phosphate dehydrogenase [NAD(+)], cytoplasmic (GPD1)
2. Isododecanoyl-CoA + Glycerol 3-phosphate => Coenzyme A + LPA(i-12:0/0:0); enzyme: Glycerol-3-phosphate acyltransferase 1, mitochondrial (GPAM)
3. LPA(i-12:0/0:0) + Anteisoheneicosanoyl-CoA => Coenzyme A + PA(i-12:0/a-21:0); enzyme: 1-acyl-sn-glycerol-3-phosphate acyltransferase epsilon (AGPAT5)
4. Cytidine triphosphate + PA(i-12:0/a-21:0) => CDP-DG(i-12:0/a-21:0) + Pyrophosphate; enzyme: Phosphatidate cytidylyltransferase 2 (CDS2); EC 2.7.7.41
5. CDP-DG(i-12:0/a-21:0) + Glycerol 3-phosphate => Cytidine monophosphate + PGP(i-12:0/a-21:0); enzyme: CDP-diacylglycerol--glycerol-3-phosphate 3-phosphatidyltransferase, mitochondrial (PGS1); EC 2.7.8.5
6. Water + PGP(i-12:0/a-21:0) => Phosphate + PG(i-12:0/a-21:0); enzyme: Phosphatidylglycerophosphatase and protein-tyrosine phosphatase 1 (PTPMT1)
7. CDP-DG(a-17:0/i-20:0) + PG(i-12:0/a-21:0) => Cytidine monophosphate + CL(i-12:0/a-21:0/a-17:0/i-20:0); enzyme: Cardiolipin synthase (CRLS1)

Linked pathways
Glycolysis via Dihydroxyacetone phosphate

Proteins
Phosphatidate cytidylyltransferase 2 (CDS2, O95674); Cardiolipin synthase (CRLS1, Q9UJA2); CDP-diacylglycerol--glycerol-3-phosphate 3-phosphatidyltransferase, mitochondrial (PGS1, Q32NB8); Glycerol-3-phosphate acyltransferase 1, mitochondrial (GPAM, Q9HCL2); Glycerol-3-phosphate dehydrogenase [NAD(+)], cytoplasmic (GPD1, P21695); Phosphatidylglycerophosphatase and protein-tyrosine phosphatase 1 (PTPMT1, Q8WUK0); 1-acyl-sn-glycerol-3-phosphate acyltransferase epsilon (AGPAT5, Q9NUQ2)

Metabolites
Anteisoheneicosanoyl-CoA; CDP-DG(a-17:0/i-20:0); CDP-DG(i-12:0/a-21:0); CL(i-12:0/a-21:0/a-17:0/i-20:0); Coenzyme A; Cytidine monophosphate; Cytidine triphosphate; Dihydroxyacetone phosphate; Glycerol 3-phosphate; Hydrogen Ion; Isododecanoyl-CoA; LPA(i-12:0/0:0); NAD; NADH; PA(i-12:0/a-21:0); PG(i-12:0/a-21:0); PGP(i-12:0/a-21:0); Phosphate; Pyrophosphate; Water

References
PMID 16678169, PMID 21173190, PMID 22409430, PMID 18238778, PMID 16460752, PMID 24549054, PMID 7772607, PMID 14702039, PMID 17974005